Pseudoalteromonas haloplanktis TAC125 (ModelSEED/ProjectNotebooks): Fatty acid biosynthesis
Organism: Pseudoalteromonas translucida TAC125
31 reactions and 9 genes.
The model file names no subsystems; reactions are grouped by the subsystem or pathway that their identifiers have in BiGG, VMH, KEGG or MetaCyc, so a group may be only a fragment of its pathway.

1. (3R)-3-Hydroxybutanoyl-[acyl-carrier-protein] hydro-lyase (rxn05329), EC 4.2.1.58
   (R)-3-Hydroxybutanoyl-[acyl-carrier protein] <=> But-2-enoyl-[acyl-carrier protein] + H2O  (cytosol)
   Genes: peg_3324 or peg_1479 or peg_1209

2. Butyryl-[acyl-carrier protein]:malonyl-CoA (rxn05322), EC 1.3.1.9, 2.3.1.86
   But-2-enoyl-[acyl-carrier protein] + H+ + NADH => Butyryl-ACP + NAD  (cytosol)
   Genes: peg_844

3. butyryl-[acyl-carrier protein]:malonyl-[acyl-carrier-protein] (rxn05346), EC 2.3.1.179, 2.3.1.180, 2.3.1.41
   Butyryl-ACP + H+ + Malonyl-acyl-carrierprotein- => ACP + CO2 + 3-Oxohexanoyl-[acp]  (cytosol)
   Genes: peg_1264 or peg_1708 or peg_3216

4. (3R)-3-Hydroxyhexanoyl-[acyl-carrier-protein]:NADP+ oxidoreductase (rxn05337), EC 1.1.1.100, 2.3.1.85, 2.3.1.86
   NADP + D-3-Hydroxyhexanoyl-[acp] <=> H+ + 3-Oxohexanoyl-[acp] + NADPH  (cytosol)
   Genes: peg_1710

5. malonyl-ACP:[acyl-carrier-protein] transferase (rxn05465), EC 2.3.1.39, 2.3.1.85, 2.3.1.86
   Malonyl-CoA + ACP <=> Malonyl-acyl-carrierprotein- + CoA  (cytosol)
   Genes: peg_1711

6. hexanoyl-[acyl-carrier protein]:malonyl-[acyl-carrier-protein] (rxn05350), EC 2.3.1.179, 2.3.1.180, 2.3.1.41
   H+ + Malonyl-acyl-carrierprotein- + Hexanoyl-ACP => ACP + CO2 + 3-oxooctanoyl-acp  (cytosol)
   Genes: peg_1264 or peg_1708 or peg_3216

7. (3R)-3-Hydroxyoctanoyl-[acyl-carrier-protein]:NADP+ oxidoreductase (rxn05341), EC 1.1.1.100, 2.3.1.85, 2.3.1.86
   NADP + (R)-3-Hydroxyoctanoyl-[acyl-carrier protein] <=> H+ + 3-oxooctanoyl-acp + NADPH  (cytosol)
   Genes: peg_1710

8. hexadecanoyl-ACP:[acyl-carrier-protein] transferase (rxn05458)
   hexadecanoyl-acp + CoA <=> Palmitoyl-CoA + ACP  (cytosol)
   Genes: peg_1711

9. acetyl-CoA:[acyl-carrier-protein] S-acetyltransferase (rxn05349), EC 2.3.1.179, 2.3.1.180, 2.3.1.38
   Acetyl-CoA + ACP <=> Acetyl-ACP + CoA  (cytosol)
   Genes: peg_1708 and peg_3216

10. Acyl-[acyl-carrier-protein]:malonyl-[acyl-carrier-protein] (rxn05347), EC 2.3.1.179, 2.3.1.180, 2.3.1.41
   H+ + Malonyl-acyl-carrierprotein- + Acetyl-ACP => ACP + CO2 + Acetoacetyl-ACP  (cytosol)
   Genes: peg_1264 or peg_1708 or peg_3216

11. (3R)-3-Hydroxybutanoyl-[acyl-carrier protein]:NADP+ oxidoreductase (rxn05339), EC 1.1.1.100, 2.3.1.85, 2.3.1.86
   NADP + (R)-3-Hydroxybutanoyl-[acyl-carrier protein] <=> H+ + Acetoacetyl-ACP + NADPH  (cytosol)
   Genes: peg_1710

12. Octanoyl-[acyl-carrier protein]:malonyl-[acyl-carrier-protein] (rxn05343), EC 2.3.1.179, 2.3.1.180, 2.3.1.41
   Octanoyl-ACP + H+ + Malonyl-acyl-carrierprotein- => ACP + CO2 + 3-oxodecanoyl-acp  (cytosol)
   Genes: peg_1264 or peg_1708 or peg_3216

13. (3R)-3-Hydroxydecanoyl-[acyl-carrier-protein]:NADP+ oxidoreductase (rxn05338), EC 1.1.1.100, 2.3.1.85, 2.3.1.86
   NADP + (R)-3-Hydroxydecanoyl-[acyl-carrier protein] <=> H+ + 3-oxodecanoyl-acp + NADPH  (cytosol)
   Genes: peg_1710

14. Tetradecanoyl-[acyl-carrier protein]:malonyl-[acyl-carrier-protein] (rxn05344), EC 2.3.1.179, 2.3.1.180, 2.3.1.41
   H+ + Malonyl-acyl-carrierprotein- + Myristoyl-ACP => 3-oxohexadecanoyl-acp + ACP + CO2  (cytosol)
   Genes: peg_1264 or peg_1708 or peg_3216

15. (3R)-3-Hydroxypalmitoyl-[acyl-carrier-protein]:NADP+ oxidoreductase (rxn05336), EC 1.1.1.100, 2.3.1.85, 2.3.1.86
   NADP + R-3-hydroxypalmitoyl-acyl-carrierprotein- <=> 3-oxohexadecanoyl-acp + H+ + NADPH  (cytosol)
   Genes: peg_1710

16. dodecanoyl-[acyl-carrier-protein]:malonyl-[acyl-carrier-protein] (rxn05345), EC 2.3.1.179, 2.3.1.180, 2.3.1.41
   H+ + Malonyl-acyl-carrierprotein- + Dodecanoyl-ACP => ACP + CO2 + 3-oxotetradecanoyl-acp  (cytosol)
   Genes: peg_1264 or peg_1708 or peg_3216

17. (3R)-3-Hydroxytetradecanoyl-[acyl-carrier-protein]:NADP+ (rxn05342), EC 1.1.1.100, 2.3.1.85, 2.3.1.86
   NADP + HMA <=> H+ + NADPH + 3-oxotetradecanoyl-acp  (cytosol)
   Genes: peg_1710

18. Decanoyl-[acyl-carrier protein]:malonyl-[acyl-carrier-protein] (rxn05348), EC 2.3.1.179, 2.3.1.180, 2.3.1.41
   Decanoyl-ACP + H+ + Malonyl-acyl-carrierprotein- => ACP + CO2 + 3-oxododecanoyl-acp  (cytosol)
   Genes: peg_1264 or peg_1708 or peg_3216

19. (3R)-3-Hydroxydodecanoyl-[acyl-carrier-protein]:NADP+ oxidoreductase (rxn05340), EC 1.1.1.100, 2.3.1.85, 2.3.1.86
   NADP + D-3-Hydroxydodecanoyl-[acp] <=> H+ + 3-oxododecanoyl-acp + NADPH  (cytosol)
   Genes: peg_1710

20. (3R)-3-Hydroxybutanoyl-[acyl-carrier-protein] hydro-lyase (rxn05331), EC 2.3.1.85, 2.3.1.86, 4.2.1.58
   D-3-Hydroxydodecanoyl-[acp] <=> (2E)-Dodecenoyl-[acp] + H2O  (cytosol)
   Genes: peg_3324 or peg_1479 or peg_1209

21. Dodecanoyl-[acyl-carrier protein]:malonyl-CoA (rxn05324), EC 1.3.1.9, 2.3.1.86
   (2E)-Dodecenoyl-[acp] + H+ + NADH => NAD + Dodecanoyl-ACP  (cytosol)
   Genes: peg_844

22. (3R)-3-Hydroxypalmitoyl-[acyl-carrier-protein] hydro-lyase (rxn05332), EC 2.3.1.85, 2.3.1.86, 4.2.1.61
   R-3-hydroxypalmitoyl-acyl-carrierprotein- <=> (2E)-Hexadecenoyl-[acp] + H2O  (cytosol)
   Genes: peg_3324 or peg_1479 or peg_1209

23. Hexadecanoyl-[acyl-carrier protein]:malonyl-CoA (rxn05328), EC 1.3.1.9, 2.3.1.86
   H+ + (2E)-Hexadecenoyl-[acp] + NADH => hexadecanoyl-acp + NAD  (cytosol)
   Genes: peg_844

24. (3R)-3-Hydroxybutanoyl-[acyl-carrier-protein] hydro-lyase (rxn05333), EC 2.3.1.85, 2.3.1.86, 4.2.1.58
   (R)-3-Hydroxydecanoyl-[acyl-carrier protein] <=> H2O + (2E)-Decenoyl-[acp]  (cytosol)
   Genes: peg_3324 or peg_1479 or peg_1209

25. Decanoyl-[acyl-carrier protein]:malonyl-CoA (rxn05327), EC 1.3.1.9, 2.3.1.86
   H+ + NADH + (2E)-Decenoyl-[acp] => Decanoyl-ACP + NAD  (cytosol)
   Genes: peg_844

26. (3R)-3-Hydroxybutanoyl-[acyl-carrier-protein] hydro-lyase (rxn05334), EC 2.3.1.85, 2.3.1.86, 4.2.1.58
   (R)-3-Hydroxyoctanoyl-[acyl-carrier protein] <=> (2E)-Octenoyl-[acp] + H2O  (cytosol)
   Genes: peg_3324 or peg_1479 or peg_1209

27. Octanoyl-[acyl-carrier protein]:malonyl-CoA (rxn05325), EC 1.3.1.9, 2.3.1.86
   (2E)-Octenoyl-[acp] + H+ + NADH => Octanoyl-ACP + NAD  (cytosol)
   Genes: peg_844

28. (3R)-3-Hydroxybutanoyl-[acyl-carrier-protein] hydro-lyase (rxn05330), EC 2.3.1.85, 2.3.1.86, 4.2.1.58
   D-3-Hydroxyhexanoyl-[acp] <=> H2O + (2E)-Hexenoyl-[acp]  (cytosol)
   Genes: peg_3324 or peg_1479 or peg_1209

29. Hexanoyl-[acyl-carrier protein]:malonyl-CoA (rxn05326), EC 1.3.1.9, 2.3.1.86
   H+ + NADH + (2E)-Hexenoyl-[acp] => NAD + Hexanoyl-ACP  (cytosol)
   Genes: peg_844

30. (3R)-3-Hydroxypalmitoyl-[acyl-carrier-protein] hydro-lyase (rxn05335), EC 2.3.1.85, 2.3.1.86, 4.2.1.59
   HMA <=> (2E)-Tetradecenoyl-[acp] + H2O  (cytosol)
   Genes: peg_3324 or peg_1479 or peg_1209

31. Tetradecanoyl-[acyl-carrier protein]:malonyl-CoA (rxn05323), EC 1.3.1.9, 2.3.1.86
   (2E)-Tetradecenoyl-[acp] + H+ + NADH => NAD + Myristoyl-ACP  (cytosol)
   Genes: peg_844